Aminoacyl-tRNA biosynthesis in Caenorhabditis elegans
Subsystem of Caenorhabditis_elegans_metabolic_network_model_iCEL1273 (ImNotaGit/MTA), a genome-scale metabolic model of Caenorhabditis elegans. It holds 41 reactions and 35 genes.

reaction | equation | compartment | EC | gene rule | PMID
L-Tyrosine:tRNA(Tyr) ligase (AMP-forming) | ATP + tRNA(Tyr) + L-Tyrosine => AMP + Diphosphate + L-Tyrosyl-tRNA(Tyr) | cytosol | - | yars-1 [Y105E8A.19] | -
L-Tyrosine:tRNA(Tyr) ligase (AMP-forming) | ATP + tRNA(Tyr) + L-Tyrosine => AMP + Diphosphate + L-Tyrosyl-tRNA(Tyr) | mitochondria | - | yars-1 | -
L-Methionine:tRNAMet ligase (AMP-forming) | ATP + L-Methionine + tRNA(Met) => AMP + L-Methionyl-tRNA (Met) + Diphosphate | cytosol | - | mars-1 or Y105E8A.20 | -
L-Methionine:tRNAMet ligase (AMP-forming) | ATP + L-Methionine + tRNA(Met) => AMP + L-Methionyl-tRNA (Met) + Diphosphate | mitochondria | - | Y105E8A.20 | -
L-Serine:tRNA(Ser) ligase (AMP-forming) | ATP + L-Serine + tRNA(Ser) => AMP + Diphosphate + L-Seryl-tRNA(Ser) | cytosol | - | sars-1 | -
L-Serine:tRNA(Ser) ligase (AMP-forming) | ATP + L-Serine + tRNA(Ser) => AMP + Diphosphate + L-Seryl-tRNA(Ser) | mitochondria | - | sars-2 | -
L-serine:tRNASec ligase (AMP-forming) | ATP + L-Serine + tRNA(Sec) => AMP + Diphosphate + L-Seryl-tRNA(Sec) | cytosol | - | sars-1 | -
L-Aspartate:tRNA(Asp) ligase (AMP-forming) | L-Aspartate + ATP + tRNA(Asp) => AMP + L-Aspartyl-tRNA(Asp) + Diphosphate | cytosol | - | dars-1 | -
L-Aspartate:tRNA(Asp) ligase (AMP-forming) | L-Aspartate + ATP + tRNA(Asp) => AMP + L-Aspartyl-tRNA(Asp) + Diphosphate | mitochondria | - | dars-2 | -
glycine:tRNA(Gly) ligase (AMP-forming) | ATP + Glycine + tRNA(Gly) => AMP + Glycyl-tRNA(Gly) + Diphosphate | cytosol | - | gars-1 | -
glycine:tRNA(Gly) ligase (AMP-forming) | ATP + Glycine + tRNA(Gly) => AMP + Glycyl-tRNA(Gly) + Diphosphate | mitochondria | - | gars-1 | -
L-proline:tRNA(Pro) ligase (AMP-forming) | ATP + L-Proline + tRNA(Pro) => AMP + Diphosphate + L-Prolyl-tRNA(Pro) | cytosol | - | pars-1 | -
L-proline:tRNA(Pro) ligase (AMP-forming) | ATP + L-Proline + tRNA(Pro) => AMP + Diphosphate + L-Prolyl-tRNA(Pro) | mitochondria | - | pars-2 | -
L-Cysteine:tRNA(Cys) ligase (AMP-forming) | ATP + L-Cysteine + tRNA(Cys) => AMP + L-Cysteinyl-tRNA(Cys) + Diphosphate | cytosol | - | cars-1 | -
L-Cysteine:tRNA(Cys) ligase (AMP-forming) | ATP + L-Cysteine + tRNA(Cys) => AMP + L-Cysteinyl-tRNA(Cys) + Diphosphate | mitochondria | - | cars-1 | -
L-Glutamine:tRNA(Gln) ligase (AMP-forming) | ATP + L-Glutamine + tRNA(Gln) => AMP + L-Glutaminyl-tRNA(Gln) + Diphosphate | cytosol | - | qars-1 | -
L-Asparagine:tRNA(Asn) ligase (AMP-forming) | L-Asparagine + ATP + tRNA(Asn) => AMP + L-Asparaginyl-tRNA(Asn) + Diphosphate | cytosol | - | nars-1 | -
L-Asparagine:tRNA(Asn) ligase (AMP-forming) | L-Asparagine + ATP + tRNA(Asn) => AMP + L-Asparaginyl-tRNA(Asn) + Diphosphate | mitochondria | - | nars-2 | -
L-Arginine:tRNA(Arg) ligase (AMP-forming) | L-Arginine + ATP + tRNA(Arg) => AMP + L-Arginyl-tRNA(Arg) + Diphosphate | cytosol | - | rars-1 | -
L-Arginine:tRNA(Arg) ligase (AMP-forming) | L-Arginine + ATP + tRNA(Arg) => AMP + L-Arginyl-tRNA(Arg) + Diphosphate | mitochondria | - | rars-2 | -
L-Tryptophan -tRNA(Trp) ligase (AMP-forming) | ATP + tRNA(Trp) + L-Tryptophan => AMP + Diphosphate + L-Tryptophanyl-tRNA(Trp) | cytosol | - | wars-1 | -
L-Tryptophan -tRNA(Trp) ligase (AMP-forming) | ATP + tRNA(Trp) + L-Tryptophan => AMP + Diphosphate + L-Tryptophanyl-tRNA(Trp) | mitochondria | - | prx-10 | -
L-Phenylalanine:tRNA(Ala) ligase (AMP-forming) | ATP + L-Phenylalanine + tRNA(Phe) => AMP + L-Phenylalanyl-tRNA(Phe) + Diphosphate | cytosol | - | fars-1 and fars-3 | -
L-Phenylalanine:tRNA(Ala) ligase (AMP-forming) | ATP + L-Phenylalanine + tRNA(Phe) => AMP + L-Phenylalanyl-tRNA(Phe) + Diphosphate | mitochondria | - | fars-2 | -
L-Histidine:tRNA(His) ligase (AMP-forming) | ATP + L-Histidine + tRNA(His) => AMP + L-Histidyl-tRNA(His) + Diphosphate | cytosol | - | hars-1 | -
L-Histidine:tRNA(His) ligase (AMP-forming) | ATP + L-Histidine + tRNA(His) => AMP + L-Histidyl-tRNA(His) + Diphosphate | mitochondria | - | hars-1 | -
L-Threonine:tRNA(Thr) ligase (AMP-forming) | ATP + L-Threonine + tRNA(Thr) => AMP + Diphosphate + L-Threonyl-tRNA(Thr) | cytosol | - | tars-1 | -
L-Threonine:tRNA(Thr) ligase (AMP-forming) | ATP + L-Threonine + tRNA(Thr) => AMP + Diphosphate + L-Threonyl-tRNA(Thr) | mitochondria | - | tars-1 | -
L-Leucine:tRNA(Leu) ligase (AMP-forming) | ATP + L-Leucine + tRNA(Leu) => AMP + L-Leucyl-tRNA(Leu) + Diphosphate | cytosol | - | lars-1 | -
L-Leucine:tRNA(Leu) ligase (AMP-forming) | ATP + L-Leucine + tRNA(Leu) => AMP + L-Leucyl-tRNA(Leu) + Diphosphate | mitochondria | - | lars-2 | -
L-Isoleucine:tRNA(Ile) ligase (AMP-forming) | ATP + L-Isoleucine + tRNA(Ile) => AMP + L-Isoleucyl-tRNA(Ile) + Diphosphate | cytosol | - | iars-1 | -
L-Isoleucine:tRNA(Ile) ligase (AMP-forming) | ATP + L-Isoleucine + tRNA(Ile) => AMP + L-Isoleucyl-tRNA(Ile) + Diphosphate | mitochondria | - | iars-2 | -
L-Lysine:tRNALys ligase (AMP-forming) | ATP + L-Lysine + tRNA(Lys) => AMP + L-Lysine-tRNA (Lys) + Diphosphate | cytosol | - | kars-1 | -
L-Lysine:tRNALys ligase (AMP-forming) | ATP + L-Lysine + tRNA(Lys) => AMP + L-Lysine-tRNA (Lys) + Diphosphate | mitochondria | - | kars-1 | -
L-Alanine:tRNA(Ala) ligase (AMP-forming) | L-Alanine + ATP + tRNA(Ala) => L-Alanyl-tRNA(Ala) + AMP + Diphosphate | cytosol | - | aars-2 | -
L-Alanine:tRNA(Ala) ligase (AMP-forming) | L-Alanine + ATP + tRNA(Ala) => L-Alanyl-tRNA(Ala) + AMP + Diphosphate | mitochondria | - | aars-1 | -
L-Valine:tRNAVal ligase (AMP-forming) | ATP + tRNA(Val) + L-Valine => AMP + Diphosphate + L-Valyl-tRNA(Val) | cytosol | - | glp-4 [vars-2] | -
L-Valine:tRNAVal ligase (AMP-forming) | ATP + tRNA(Val) + L-Valine => AMP + Diphosphate + L-Valyl-tRNA(Val) | mitochondria | - | vars-1 | -
Selenocysteine:tRNASec ligase (AMP-forming) | ATP + Selenocysteine + tRNA(Sec) => AMP + Diphosphate + L-Selenocysteinyl-tRNA(Sec) | cytosol | - | sars-1 | -
L-Glutamate:tRNA(Gln) ligase | ATP + L-Glutamate + tRNA(Gln) => AMP + L-Glutamyl-tRNA(Gln) + Diphosphate | mitochondria | - | unknown gene | -
Glu-tRNA(Gln):L-glutamine amido-ligase | ATP + L-Glutamine + L-Glutamyl-tRNA(Gln) + H2O <=> ADP + L-Glutaminyl-tRNA(Gln) + L-Glutamate + H+ + Phosphate | mitochondria | - | C39B5.6 and Y66D12A.7 and Y41D4A.6 | -

Genes: yars-1, mars-1, Y105E8A.20, sars-1, sars-2, dars-1, dars-2, gars-1, pars-1, pars-2, cars-1, qars-1, C39B5.6, Y66D12A.7, Y41D4A.6, nars-1, nars-2, rars-1, rars-2, wars-1, prx-10, fars-1, fars-3, fars-2, hars-1, tars-1, lars-1, lars-2, iars-1, iars-2, kars-1, aars-2, aars-1, glp-4, vars-1